Phenylalanine metabolism - Natrarchaeobaculum sulfurireducens AArc1
KEGG pathway nan00360
Organism: Natrarchaeobaculum sulfurireducens AArc1 (Prokaryotes > Archaea > Methanobacteriota > Natrarchaeobaculum)
The steps and any description are KEGG's general ones. This genome's genes are matched to them by orthology.
Class: Metabolism > Amino acid metabolism

Reactions
* (3S)-3-Hydroxyadipyl-CoA => 3-Oxoadipyl-CoA. (3S)-3-Hydroxyadipyl-CoA + NAD+ <=> 3-Oxoadipyl-CoA + NADH + H+ (R06941, EC 1.1.1.157). Catalysed by 3-hydroxybutyryl-CoA dehydrogenase: AArc1_0664, AArc1_5059.
* Phenylpyruvate <=> L-Phenylalanine. L-Phenylalanine + 2-Oxoglutarate <=> Phenylpyruvate + L-Glutamate (R00694, EC 2.6.1.1, 2.6.1.9). Catalysed by aspartate aminotransferase: AArc1_1627, AArc1_2579, AArc1_3125; histidinol-phosphate aminotransferase: AArc1_1441.
* 2-Phenylacetamide => Phenylacetic acid. 2-Phenylacetamide + H2O <=> Phenylacetic acid + Ammonia (R02540, EC 3.5.1.4). Catalysed by amidase: AArc1_0617, AArc1_1832, AArc1_2872.
* L-Phenylalanine => 2-Phenylacetamide. L-Phenylalanine + Oxygen <=> 2-Phenylacetamide + CO2 (R00698, EC 1.11.1.21). Catalysed by catalase-peroxidase: AArc1_2205.
* Phenethylamine <=> Phenylacetaldehyde. Phenethylamine + Oxygen + H2O <=> Phenylacetaldehyde + Ammonia + Hydrogen peroxide (R02613, EC 1.4.3.4). Catalysed by monoamine oxidase: AArc1_2603.
